Pentose phosphate pathway in an organism or community that the file does not name
Subsystem of ModelinRefCondition_sqdg161_c (bgoli/cbmpy-dev), a genome-scale metabolic model of an organism or community that the file does not name. It holds 12 reactions.
The model file names no subsystems; reactions are grouped by the subsystem or pathway that their identifiers have in BiGG, VMH, KEGG or MetaCyc, so a group may be only a fragment of its pathway.

- D-Glucose 6-phosphate + NADP+ => H+ + NADPH + 6-phospho-D-glucono-1,5-lactone in the cytosol. beta-D-Glucose-6-phosphate_NADP+ 1-oxoreductase (EC 1.1.1.363, 1.1.1.49), no gene assigned.
- H2O + 6-phospho-D-glucono-1,5-lactone => H+ + 6-Phospho-D-gluconate in the cytosol. 6-phosphogluconolactonase (EC 3.1.1.31), no gene assigned.
- NADP+ + 6-Phospho-D-gluconate => CO2 + NADPH + D-Ribulose 5-phosphate in the cytosol. phosphogluconate dehydrogenase (EC 1.1.1.351, 1.1.1.44), no gene assigned.
- alpha-D-Ribose 5-phosphate <=> D-Ribulose 5-phosphate in the cytosol. ribose-5-phosphate isomerase (EC 5.3.1.6), no gene assigned.
- D-Ribulose 5-phosphate <=> D-Xylulose 5-phosphate in the cytosol. ribulose 5-phosphate 3-epimerase (EC 5.1.3.1), no gene assigned.
- alpha-D-Ribose 5-phosphate + D-Xylulose 5-phosphate <=> Glyceraldehyde 3-phosphate + Sedoheptulose 7-phosphate in the cytosol. transketolase (EC 2.2.1.1), no gene assigned.
- Glyceraldehyde 3-phosphate + Sedoheptulose 7-phosphate <=> D-Erythrose 4-phosphate + D-Fructose 6-phosphate in the cytosol. transaldolase (EC 2.2.1.2), no gene assigned.
- Sedoheptulose 1,7-bisphosphate <=> D-Erythrose 4-phosphate + Dihydroxyacetone phosphate in the cytosol. Sedoheptulose 1,7-bisphosphate D-glyceraldehyde-3-phosphate-lyase (EC 4.1.2, 4.1.2.13), no gene assigned.
- D-Erythrose 4-phosphate + D-Xylulose 5-phosphate <=> Glyceraldehyde 3-phosphate + D-Fructose 6-phosphate in the cytosol. transketolase(2) (EC 2.2.1.1), no gene assigned.
- ATP + Sedoheptulose 7-phosphate => ADP + H+ + Sedoheptulose 1,7-bisphosphate in the cytosol. phosphofructokinase (s7p) (EC 2.7.1, 2.7.1.11), no gene assigned.
- H2O + Sedoheptulose 1,7-bisphosphate => Phosphate + Sedoheptulose 7-phosphate in the cytosol. sedoheptulose-bisphosphatase (EC 3.1.3.11, 3.1.3.37), no gene assigned.
- D-Glucose 6-phosphate + NADP+ => H+ + NADPH + 6-phospho-D-glucono-1,5-lactone in the cytosol. glucose 6-phosphate dehydrogenase, no gene assigned.